157 (SBRG/bigg_models): Unassigned
Organism: an organism or community that the file does not name
28 reactions and 33 genes.

- trans-Aconitate <=> cis-Aconitate in the cytosol. Aconitate isomerase (spontaneous) (EC 5.3.3.7), spontaneous (no gene).
- trans-Aconitate + S-Adenosyl-L-methionine => E-3-carboxy-2-pentenedioate 6-methyl ester + S-Adenosyl-L-homocysteine in the cytosol. Trans-aconitate methyltransferase (EC 2.1.1.144), encoded by NRG857_07500.
- phosphatidylethanolamine (dihexadecanoyl, n-C16:0) + applipoprotein => 2-Acyl-sn-glycero-3-phosphoethanolamine (n-C16:0) + lipoprotein in the periplasm. Apolipoprotein N-acyltransferase (phosphatidylethanolamine, periplasm), encoded by NRG857_02965 and NRG857_08400.
- Phosphatidylglycerol (dihexadecanoyl, n-C16:0) + applipoprotein => 2-Acyl-sn-glycero-3-phosphoglycerol (n-C16:0) + lipoprotein in the periplasm. Apolipoprotein N-acyltransferase (phosphatidylglycerol, periplasm), encoded by NRG857_02965 and NRG857_08400.
- H2O + ATP => H+ + ADP + Phosphate in the cytosol. ATP maintenance requirement (EC 3.6.1.15, 3.6.1.3, 3.6.1.5), no gene assigned.
- 2 Hydrogen peroxide => 2 H2O + O2 in the cytosol. Catalase (EC 1.11.1.21, 1.11.1.6), encoded by NRG857_08675 or NRG857_19700. Closed in the default model.
- CO2 + ATP + Ammonium <=> 2 H+ + ADP + Carbamoyl phosphate in the cytosol. Carbamate kinase (EC 2.7.2.2), encoded by NRG857_02465 or NRG857_01585 or NRG857_14105.
- NAD+ + Choline => Betaine aldehyde + NADH + H+ in the cytosol. Choline dehydrogenase (EC 1.1.1, 1.1.1.1), encoded by NRG857_01525.
- Betaine aldehyde + NAD+ + H2O => 2 H+ + Glycine betaine + NADH in the cytosol. Betaine-aldehyde dehydrogenase (EC 1.2.1.8), encoded by NRG857_01530.
- Betaine aldehyde + H2O + NADP+ => 2 H+ + NADPH + Glycine betaine in the cytosol. Betaine-aldehyde dehydrogenase (EC 1.2.1.8), encoded by NRG857_01530.
- Thiosulfate + Hydrogen cyanide => Thiocyanate + Sulfite + H+ in the cytosol. Cyanide sulfurtransferase (EC 2.8.1.1), encoded by NRG857_16950.
- Ubiquinone-8 [cytosol] + periplasmic protein disulfide isomerase I (reduced) [periplasm] => Ubiquinol-8 [cytosol] + periplasmic protein disulfide isomerase I (oxidized) [periplasm]. DsbA protein reoxidation reaction (aerobic), encoded by NRG857_19245 and NRG857_06050.
- periplasmic protein disulfide isomerase I (reduced) [periplasm] + Menaquinone 8 [cytosol] => periplasmic protein disulfide isomerase I (oxidized) [periplasm] + Menaquinol 8 [cytosol]. DsbA protein reoxidation reaction (anaerobic), encoded by NRG857_19245 and NRG857_06050.
- 2 Reduced glutathione + protein disulfide isomerase II (oxidized) => Oxidized glutathione + protein disulfide isomerase II (reduced) in the periplasm. DsbC:glutathione thiotransferase, encoded by NRG857_14200.
- Reduced thioredoxin + fused thiol:disulfide interchange protein (oxidized) => fused thiol:disulfide interchange protein (reduced) + Oxidized thioredoxin in the cytosol. DsbD reductase, encoded by (NRG857_21040 and NRG857_12825) or (NRG857_21040 and NRG857_18775).
- 2 Reduced glutathione + periplasmic disulfide isomerase/thiol-disulphide oxidase (oxidized) => Oxidized glutathione + periplasmic disulfide isomerase/thiol-disulphide oxidase (reduced) in the periplasm. DsbG:glutathione thiotransferase, encoded by NRG857_02750.
- NADPH + 2 flavodoxin semi oxidized => H+ + 2 Flavodoxin reduced + NADP+ in the cytosol. Flavodoxin reductase (NADPH), encoded by (NRG857_03090 and NRG857_19590) or (NRG857_14210 and NRG857_19590).
- glutaredoxin (oxidized) + 2 Reduced glutathione => glutaredoxin (reduced) + Oxidized glutathione in the cytosol. Glutaredoxin reductase (EC 1.8.4.2), encoded by NRG857_05130 or NRG857_17960 or NRG857_08290 or NRG857_03825.
- Hydrogen peroxide + 2 Reduced glutathione => 2 H2O + Oxidized glutathione in the cytosol. Glutathione peridoxase (EC 1.11.1.9), encoded by NRG857_08570.
- H2O + CO2 <=> Bicarbonate + H+ in the cytosol. HCO3 equilibration reaction (EC 4.2.1.1), encoded by NRG857_00655.
- Oxalureate + Phosphate => Carbamoyl phosphate + Oxamate in the cytosol. Oxamate transcarbamoylase (EC 2.1.3.5), no gene assigned.
- Phosphonate + H2O => Phosphate + H2 in the periplasm. Phosphonate hydrogenase (periplasm), encoded by NRG857_01785.
- Selenide + H2O + ATP => AMP + Phosphate + Selenophosphate in the cytosol. Selenophosphate synthase (EC 2.7.9.3), encoded by NRG857_08835.
- 2 Superoxide anion + 2 H+ => O2 + Hydrogen peroxide in the cytosol. Superoxide dismutase (EC 1.15.1.1), encoded by NRG857_19510 or NRG857_08300. Closed in the default model.
- 2 H+ + 2 Superoxide anion => Hydrogen peroxide + O2 in the periplasm. Superoxide dismutase (EC 1.15.1.1), encoded by NRG857_08250. Closed in the default model.
- Reduced thioredoxin + Hydrogen peroxide => 2 H2O + Oxidized thioredoxin in the cytosol. Hydrogen peroxide reductase (thioredoxin) (EC 1.11.1.15, 1.11.1.16), encoded by (NRG857_12380 and NRG857_18775) or (NRG857_12380 and NRG857_12825) or NRG857_08570.
- Urate + 2 H2O + O2 => Allantoin + CO2 + Hydrogen peroxide in the cytosol. Uricase (EC 1.7.3.3), no gene assigned.
- NADPH + H+ + flavodoxin-oxidized => NADP+ + flavodoxin-reduced in the cytosol. Flavodoxin reductase (NADPH) (EC 1.19.1.1, 1.19.1.), encoded by (NRG857_03090 and NRG857_19590) or (NRG857_14210 and NRG857_19590).